One subsystem of EMBL GEMs Bacillus massiliogorillae G2, a genome-scale metabolic model of Bacillus massiliogorillae G2: 27 reactions and 34 genes.
The model file names no subsystems; reactions are grouped by the subsystem or pathway that their identifiers have in BiGG, VMH, KEGG or MetaCyc, so a group may be only a fragment of its pathway.

reaction | equation | compartment | EC | gene rule | PMID
Acetylornithine transaminase | N2-Acetyl-L-ornithine + 2-Oxoglutarate <=> N-Acetyl-L-glutamate 5-semialdehyde + L-Glutamate | cytosol | 2.6.1.11 | WP_042349533.1 | -
N-acetyl-g-glutamyl-phosphate reductase | N-Acetyl-L-glutamate 5-semialdehyde + NADP+ + Phosphate <=> N-Acetyl-L-glutamyl 5-phosphate + H+ + NADPH | cytosol | 1.2.1.38 | WP_042349538.1 | -
N-acetylglutamate synthase | Acetyl-CoA + L-Glutamate => N-Acetyl-L-glutamate + CoA + H+ | cytosol | 2.3.1.1 | WP_042349537.1 | -
Acetylglutamate kinase | N-Acetyl-L-glutamate + ATP => N-Acetyl-L-glutamyl 5-phosphate + ADP | cytosol | 2.7.2.8 | WP_042349535.1 | -
Glutamate 5-kinase | ATP + L-Glutamate => ADP + L-Glutamate 5-phosphate | cytosol | 2.7.2.11 | WP_042349322.1 | -
Glutamate-5-semialdehyde dehydrogenase | L-Glutamate 5-phosphate + H+ + NADPH => L-Glutamate 5-semialdehyde + NADP+ + Phosphate | cytosol | 1.2.1.41 | WP_042349321.1 | -
L-glutamate 5-semialdehyde dehydratase (spontaneous) | L-Glutamate 5-semialdehyde => 1-Pyrroline-5-carboxylate + H+ + H2O | cytosol | - | none (spontaneous) | -
1-pyrroline-5-carboxylate dehydrogenase | 1-Pyrroline-5-carboxylate + 2 H2O + NAD+ => L-Glutamate + H+ + NADH | cytosol | 1.5.1.12 | WP_042352002.1 | -
Pyrroline-5-carboxylate reductase | 1-Pyrroline-5-carboxylate + 2 H+ + NADPH => NADP+ + L-Proline | cytosol | 1.5.1.2 | WP_042345780.1 or WP_042346172.1 | -
Adenosylmethionine decarboxylase | S-Adenosyl-L-methionine + H+ => S-Adenosylmethioninamine + CO2 | cytosol | 4.1.1.50 | WP_042352659.1 | -
Spermidine synthase | S-Adenosylmethioninamine + Putrescine => 5-Methylthioadenosine + H+ + Spermidine | cytosol | 2.5.1.16 | WP_042352656.1 | -
Methylthioadenosine nucleosidase | 5-Methylthioadenosine + H2O => 5-Methylthio-D-ribose + Adenine | cytosol | 3.2.2.9 | WP_042345748.1 or WP_052343814.1 | -
Aminopeptidase (pro-gly) | H2O + L-Prolinylglycine => Glycine + L-Proline | cytosol | - | WP_042352188.1 | -
Carbamoyl-phosphate synthase (glutamine-hydrolysing) | 2 ATP + L-Glutamine + H2O + Bicarbonate => 2 ADP + Carbamoyl phosphate + L-Glutamate + 2 H+ + Phosphate | cytosol | 6.3.5.5 | (WP_042348995.1 and WP_042348996.1) or (WP_042349525.1 and WP_042349528.1) | -
Ornithine carbamoyltransferase | Carbamoyl phosphate + Ornithine <=> L-Citrulline + H+ + Phosphate | cytosol | 2.1.3.3 | WP_042349837.1 or WP_042352938.1 or WP_042353031.1 | -
Argininosuccinate synthase | L-Aspartate + ATP + L-Citrulline => AMP + N(omega)-(L-Arginino)succinate + H+ + Diphosphate | cytosol | 6.3.4.5 | WP_042345356.1 | -
Argininosuccinate lyase | N(omega)-(L-Arginino)succinate <=> L-Arginine + Fumarate | cytosol | 4.3.2.1 | WP_042345357.1 | -
Arginine decarboxylase | L-Arginine + H+ => Agmatine + CO2 | cytosol | 4.1.1.19 | WP_042352658.1 | -
Agmatinase | Agmatine + H2O => Putrescine + Urea | cytosol | 3.5.3.11 | WP_042352655.1 | -
Putrescine Transaminase | 2-Oxoglutarate + Putrescine => 4-Aminobutanal + L-Glutamate | cytosol | 2.6.1.82 | WP_042352123.1 | -
Aminobutyraldehyde dehydrogenase | 4-Aminobutanal + H2O + NAD+ => 4-Aminobutanoate + 2 H+ + NADH | cytosol | 1.2.1.3 | WP_042346199.1 | -
4-aminobutyrate transaminase | 4-Aminobutanoate + 2-Oxoglutarate => L-Glutamate + Succinic semialdehyde | cytosol | 2.6.1.19 | WP_042350497.1 or WP_042353082.1 | -
Succinate-semialdehyde dehydrogenase (NAD) | H2O + NAD+ + Succinic semialdehyde => 2 H+ + NADH + Succinate | cytosol | 1.2.1.24 | WP_081707660.1 | -
Succinate-semialdehyde dehydrogenase (NADP) | H2O + NADP+ + Succinic semialdehyde => 2 H+ + NADPH + Succinate | cytosol | 1.2.1.79 | WP_042349153.1 or WP_042353081.1 or WP_081707660.1 | -
Ornithine cyclodeaminase | Ornithine => Ammonium + L-Proline | cytosol | 4.3.1.12 | WP_042349966.1 | -
Ornithine Decarboxylase | H+ + Ornithine => CO2 + Putrescine | cytosol | 4.1.1.17 | WP_042352658.1 | -
Ornithine transaminase | 2-Oxoglutarate + Ornithine => L-Glutamate + L-Glutamate 5-semialdehyde | cytosol | 2.6.1.13 | WP_042352123.1 or WP_042352151.1 | -

Subsystem: Arginine and proline metabolism